A KEGG organism pathway
Organism: Pseudomonas chlororaphis subsp. piscium (Prokaryotes > Bacteria > other Gammaproteobacteria > Pseudomonas)
Genes are placed on KEGG's reference pathway by orthology. The organism may not use every step.
Only part of this genome's gene assignments is listed here.

[Genes]
- C4K32_6054: polyphosphate kinase [K00937; EC 2.7.4.1]
- C4K32_0895: polyribonucleotide nucleotidyltransferase [K00962; EC 2.7.7.8]
- C4K32_5346: poly(A) polymerase [K00970; EC 2.7.7.19]
- C4K32_1267: Enolase [K01689; EC 4.2.1.11]
- C4K32_6046: transcription termination factor Rho [K03628]
- C4K32_1647: ATP-dependent DNA helicase RecQ [K03654; EC 5.6.2.4]
- C4K32_0575: RNA-binding protein Hfq [K03666]
- C4K32_1114: ATP-dependent RNA helicase RhlB [K03732; EC 5.6.2.7]
- C4K32_0873: molecular chaperone DnaK [K04043]
- C4K32_4947: chaperonin GroEL [K04077; EC 5.6.1.7]
- C4K32_4411: ATP-dependent RNA helicase DeaD [K05592; EC 5.6.2.7]
- C4K32_1872: ribonuclease E [K08300; EC 3.1.26.12]
- C4K32_5974: putative (di)nucleoside polyphosphate hydrolase [K08311; EC 3.6.1.-]
- C4K32_5881: ATP-dependent RNA helicase RhlE [K11927; EC 5.6.2.7]
- C4K32_0587: ribonuclease R [K12573; EC 3.1.13.1]
- C4K32_5087: Polyphosphate kinase 2 [K22468; EC 2.7.4.34]

The pathway described above: RNA degradation - Pseudomonas chlororaphis subsp. piscium
KEGG pathway pchp03018
Class: Genetic Information Processing > Folding, sorting and degradation

The correct processing, quality control and turnover of cellular RNA molecules are critical to many aspects in the expression of genetic information. In eukaryotes, two major pathways of mRNA decay exist and both pathways are initiated by poly(A) shortening of the mRNA. In the 5' to 3' pathway, this is followed by decapping which then permits the 5' to 3' exonucleolytic degradation of transcripts. In the 3' to 5' pathway, the exosome, a large multisubunit complex, plays a key role. The exosome exists in archaeal cells, too. In bacteria, endoribonuclease E, a key enzyme involved in RNA decay and processing, organizes a protein complex called degradosome. RNase E or R interacts with the phosphate-dependent exoribonuclease polynucleotide phosphorylase, DEAD-box helicases, and additional factors in the RNA-degrading complex.
